One subsystem of S1SBMLmodel (Ilchaffurin/Cobrapy_analysis_internship), a genome-scale metabolic model of Homo sapiens: 3 reactions.

reaction | equation | compartment | EC | gene rule | PMID
PCHOLHSTDe Phosphatidylcholine | Phosphatidylcholine [cytosol] <-> Phosphatidylcholine [external] | several | - | - | -
PSt3 Phosphatidylserine | Phosphatidylserine [external] <-> Phosphatidylserine [cytosol] | several | - | - | -
PEt Phosphatidylethanolamine | Phosphatidylethanolamine [external] <-> Phosphatidylethanolamine [cytosol] | several | - | - | -

Subsystem: Boundary Conditions - Lipids